Butanoate metabolism in Enterococcus faecalis B4674
Subsystem of AGORA2 Enterococcus faecalis B4674, a genome-scale metabolic model of Enterococcus faecalis B4674, version 2.01. It holds 3 reactions and 2 genes.

1. acetolactate decarboxylase (ACLDC), EC 4.1.1.5
   (S)-2-Acetolactate + proton => (R)-Acetoin + Carbon dioxide  (cytosol)
   Genes: SQQ_RS09370

2. acetoin dehydrogenase complex (ACTNDH), EC 2.3.1.190
   (R)-Acetoin + Coenzyme A + Nicotinamide adenine dinucleotide <=> Acetaldehyde + Acetyl-CoA + proton + Nicotinamide adenine dinucleotide - reduced  (cytosol)

3. Butyrate kinase, reversible (BUTKr), EC 2.7.2.7
   ATP + Butyrate <=> ADP + Butanoyl phosphate  (cytosol)
   Genes: SQQ_RS11525